# Cardiolipin Biosynthesis CL(20:3(11Z,14Z,17Z)/20:5(5Z,8Z,11Z,14Z,17Z)/20:4(5Z,8Z,11Z,14Z)/20:3(11Z,14Z,17Z)) (SMP0337726)

Organism: Mus musculus
Category: Metabolite Pathway / Metabolic

## Summary
Cardiolipin (CL) is an important component of the inner mitochondrial membrane where it constitutes about 20% of the total lipid composition. It is essential for the optimal function of numerous enzymes that are involved in mitochondrial energy metabolism (Wikipedia). Cardiolipin biosynthesis occurs mainly in the mitochondria, but there also exists an alternative synthesis route for CDP-diacylglycerol that takes place in the endoplasmic reticulum. This second route may supplement this pathway. All membrane-localized enzymes are coloured dark green in the image. First, dihydroxyacetone phosphate (or glycerone phosphate) from glycolysis is used by the cytosolic enzyme glycerol-3-phosphate dehydrogenase [NAD(+)] to synthesize sn-glycerol 3-phosphate. Second, the mitochondrial outer membrane enzyme glycerol-3-phosphate acyltransferase esterifies an acyl-group to the sn-1 position of sn-glycerol 3-phosphate to form 1-acyl-sn-glycerol 3-phosphate (lysophosphatidic acid or LPA). Third, the enzyme 1-acyl-sn-glycerol-3-phosphate acyltransferase converts LPA into phosphatidic acid (PA or 1,2-diacyl-sn-glycerol 3-phosphate) by esterifying an acyl-group to the sn-2 position of the glycerol backbone. PA is then transferred to the inner mitochondrial membrane to continue cardiolipin synthesis. Fourth, magnesium-dependent phosphatidate cytidylyltransferase catalyzes the conversion of PA into CDP-diacylglycerol. Fifth, CDP-diacylglycerol--glycerol-3-phosphate 3-phosphatidyltransferase synthesizes phosphatidylglycerophosphate (PGP). Sixth, phosphatidylglycerophosphatase and protein-tyrosine phosphatase dephosphorylates PGP to form phosphatidylglycerol (PG). Last, cardiolipin synthase catalyzes the synthesis of cardiolipin by transferring a phosphatidyl group from a second CDP-diacylglycerol to PG. It requires a divalent metal cation cofactor.

## References
PMID 3027100, PMID 3755721, PMID 3015943, PMID 1721057, PMID 16682971, PMID 16141072